C5-branched dibasic acid metabolism in Homo sapiens
Subsystem of Generic genome-scale metabolic model of Homo sapiens (QuantitativeBiology/ai-hackathon-humangem), a genome-scale metabolic model of Homo sapiens. It holds 9 reactions and 6 genes.

reaction | equation | compartment | EC | gene rule | PMID
cis-aconitate carboxy-lyase | cis-aconitate + H+ => CO2 + itaconate | mitochondria | 4.1.1.6 | ACOD1 | 23610393, 31548418
Itaconate:CoA ligase (GDP-forming) | CoA + GTP + itaconate <=> GDP + itaconyl-CoA + Pi | mitochondria | 6.2.1.5 | (SUCLG1 and SUCLG2) or (SUCLA2 and SUCLG1) | -
Itaconate:CoA ligase (ADP-forming) | ADP + itaconyl-CoA + Pi <=> ATP + CoA + itaconate | mitochondria | 6.2.1.5 | (SUCLG1 and SUCLG2) or (SUCLA2 and SUCLG1) | -
(3S)-citramalyl-CoA hydro-lyase (itaconyl-CoA-forming) | H2O + itaconyl-CoA => (3S)-citramalyl-CoA | mitochondria | 4.2.1.56 | AUH | 29056341
itaconyl-CoA hydratase ((3S)-citramalyl-CoA) | (3S)-citramalyl-CoA <=> H2O + mesaconyl-CoA | mitochondria | 4.2.1.56 | - | -
succinate-CoA ligase (ADP-forming) (mesaconyl-CoA) | ADP + mesaconyl-CoA + Pi <=> ATP + CoA + mesaconate | mitochondria | 6.2.1.5 | (SUCLG1 and SUCLG2) or (SUCLA2 and SUCLG1) | -
succinate-CoA ligase (ADP-forming) (mesaconate) | CoA + GTP + mesaconate <=> GDP + mesaconyl-CoA + Pi | mitochondria | 6.2.1.5 | (SUCLG1 and SUCLG2) or (SUCLA2 and SUCLG1) | -
mesaconyl-CoA hydrolysis | H2O + mesaconyl-CoA => acetyl-CoA + pyruvate | mitochondria | - | - | -
(3S)-citramalyl-CoA pyruvate-lyase (acetyl-CoA-forming) | (3S)-citramalyl-CoA => acetyl-CoA + pyruvate | mitochondria | 4.1.3.25 | CLYBL | 24334609